Nostoc-punctiforme (paromita98/RECONSTRUCTION-OF-GENOME-SCALE-METABOLIC-MODEL): Amaryllidacea alkaloids biosynthesis
Organism: Nostoc punctiforme
8 reactions and 1 gene.

- H+ + L-Tyrosine => CO2 + Tyramine in the cytosol. L-tyrosine carboxy-lyase (tyramine-forming) (EC 4.1.1.28, 4.1.1.25), no gene assigned.
- ATP + CoA + 4-Coumarate => PPi + H+ + AMP + 4-Coumaroyl-CoA in the cytosol. 4-Coumarate:CoA ligase (AMP-forming) (EC 6.2.1.12), no gene assigned.
- ATP + CoA + Caffeate => PPi + H+ + AMP + Caffeoyl-CoA in the cytosol. Caffeate:CoA ligase (AMP-forming) (EC 6.2.1.12), no gene assigned.
- H+ + L-Dopa => CO2 + Dopamine in the cytosol. 3,4-Dihydroxy-L-phenylalanine carboxy-lyase (EC 4.1.1.28, 4.1.1.25), no gene assigned.
- ATP + CoA + Ferulate => PPi + H+ + AMP + Feruloyl-CoA in the cytosol. Ferulate:CoA ligase (AMP-forming) (EC 6.2.1.34), encoded by NC_010628_1_2510870_2509419.
- ATP + CoA + Sinapate => PPi + H+ + AMP + Sinapoyl-CoA in the cytosol. Sinapate:CoA ligase (AMP-forming) (EC 6.2.1.12), no gene assigned.
- ATP + CoA + (E)-Cinnamate => PPi + H+ + AMP + Cinnamoyl-CoA in the cytosol. trans-Cinnamate:CoA ligase (AMP-forming) (EC 6.2.1.12), no gene assigned.
- ATP + CoA + 5-Hydroxyferulate => PPi + AMP + 5-Hydroxyferuloyl-CoA in the cytosol. 4-coumarate:CoA ligase (AMP-forming) (EC 6.2.1.12), no gene assigned.